Purine metabolism in Yersinia pestis Pestoides F
Subsystem of Yersinia pestis Pestoides F (ModelSEED/ProjectNotebooks), a genome-scale metabolic model of Yersinia pestis Pestoides F. It holds 61 reactions and 47 genes.
The model file names no subsystems; reactions are grouped by the subsystem or pathway that their identifiers have in BiGG, VMH, KEGG or MetaCyc, so a group may be only a fragment of its pathway.

reaction | equation | compartment | EC | gene rule | PMID
rxn00790: 5-Phosphoribosylamine:pyrophosphate phosphoribosyltransferase | PRPP + L-Glutamine + H2O -> 5-Phosphoribosylamine + L-Glutamate + PPi | cytosol | 2.4.2.14 | peg_2025 | -
rxn02895: 5-Phospho-D-ribosylamine:glycine ligase (ADP-forming) | 5-Phosphoribosylamine + Glycine + ATP -> Phosphate + GAR + H+ + ADP | cytosol | 6.3.4.13 | peg_3655 | -
rxn03004: 10-Formyltetrahydrofolate:5'-phosphoribosylglycinamide | GAR + 10-Formyltetrahydrofolate <-> N-Formyl-GAR + Tetrahydrofolate + H+ | cytosol | 2.1.2.2 | peg_2203 | -
rxn03137: 10-Formyltetrahydrofolate:5'-phosphoribosyl-5-amino-4- | AICAR + 10-Formyltetrahydrofolate <-> FAICAR + Tetrahydrofolate | cytosol | 2.1.2.3 | peg_3654 | -
rxn00832: IMP 1,2-hydrolase (decyclizing) | H2O + IMP <-> FAICAR | cytosol | 2.1.2.3, 3.5.4.10 | peg_3654 | -
rxn03084: 5'-Phosphoribosylformylglycinamide:L-glutamine amido-ligase | N-Formyl-GAR + L-Glutamine + H2O + ATP -> L-Glutamate + Phosphate + 5'-Phosphoribosylformylglycinamidine + H+ + ADP | cytosol | 6.3.5.3 | peg_2279 | -
rxn02937: 2-(Formamido)-N1-(5-phosphoribosyl)acetamidine cyclo-ligase | 5'-Phosphoribosylformylglycinamidine + ATP <-> Phosphate + H+ + ADP + AIR | cytosol | 6.3.3.1 | peg_2202 | -
rxn00303: ATP:GTP 3'-pyrophosphotransferase | GTP + ATP <-> Guanosine 5'-triphosphate,3'-diphosphate + AMP | cytosol | 2.7.6.5 | peg_3785 or peg_2946 | -
rxn02449: Guanosine 3'-diphosphate 5'-triphosphate 5'-phosphohydrolase | Guanosine 5'-triphosphate,3'-diphosphate + H2O -> Phosphate + H+ + Guanosine 3',5'-bis(diphosphate) | cytosol | 3.6.1.11, 3.6.1.40 | peg_3425 | -
rxn00242: Guanosine-3',5'-bis(diphosphate) 3'-pyrophosphohydrolase | H2O + Guanosine 3',5'-bis(diphosphate) -> PPi + GDP | cytosol | 3.1.7.2 | peg_3785 | -
rxn00515: ATP:nucleoside-diphosphate phosphatransferase | IDP + ATP <-> ITP + ADP | cytosol | 2.7.4.6 | peg_2248 | -
rxn02938: 1-(5-Phospho-D-ribosyl)-5-amino-4-imidazolecarboxylate carboxy-lyase | H+ + 5'-Phosphoribosyl-4-carboxy-5-aminoimidazole -> CO2 + AIR | cytosol | 4.1.1.21 | peg_2702 and peg_2701 | -
rxn00775: ADPribose ribophosphohydrolase | ADPribose + H2O -> ribose-5-phosphate + AMP | cytosol | 3.6.1.-, 3.6.1.13, 3.6.1.21 | peg_616 | -
rxn00131: AMP phosphoribohydrolase | AMP + H2O <-> ribose-5-phosphate + Adenine | cytosol | 3.2.2.4 | peg_991 | -
rxn01859: Deoxyadenosine:orthophosphate ribosyltransferase | Phosphate + H+ + Deoxyadenosine <-> Adenine + deoxyribose-1-phosphate | cytosol | 2.4.2.1 | peg_3143 | -
rxn00139: AMP:pyrophosphate phosphoribosyltransferase | PRPP + Adenine -> PPi + AMP | cytosol | 2.4.2.7, 2.4.2.8 | peg_2745 | -
rxn01138: Adenosine:orthophosphate ribosyltransferase | Adenosine + Phosphate + H+ <-> Ribose 1-phosphate + Adenine | cytosol | 2.4.2.1 | peg_3143 | -
rxn01649: Xanthosine:orthophosphate ribosyltransferase | Phosphate + Xanthosine + H+ <-> Ribose 1-phosphate + XAN | cytosol | 2.4.2.-, 2.4.2.1 | peg_3143 | -
rxn01544: XMP:pyrophosphate phosphoribosyltransferase | PRPP + XAN -> PPi + XMP | cytosol | 2.4.2.22, 2.4.2.8 | peg_2828 or peg_2915 | -
rxn00917: Xanthosine-5'-phosphate:L-glutamine amido-ligase (AMP-forming) | L-Glutamine + H2O + XMP + ATP -> GMP + L-Glutamate + PPi + AMP + H+ | cytosol | 6.3.5.2 | peg_2235 | -
rxn00913: Guanosine 5'-monophosphate phosphohydrolase | GMP + H2O -> Phosphate + H+ + Guanosine | cytosol | 3.1.3.5 | peg_2716 and peg_2715 and peg_2714 | -
rxn00914: ATP:inosine 5'-phosphotransferase | ATP + Guanosine <-> GMP + ADP | cytosol | 2.7.1.73 | peg_2719 | -
rxn00837: NADH:guanosine-5'-phosphate oxidoreductase(deaminating) | GMP + NADPH + 2 H+ -> NH3 + IMP + NADP | cytosol | 1.6.6.8, 1.7.1.7 | peg_2898 | -
rxn00831: Inosine 5'-monophosphate phosphohydrolase | H2O + IMP -> Phosphate + Inosine + H+ | cytosol | 3.1.3.5, 3.1.3.99 | peg_2716 and peg_2715 and peg_2714 | -
rxn00835: ATP:inosine 5'-phosphotransferase | Inosine + ATP <-> ADP + IMP | cytosol | 2.7.1.73 | peg_2719 | -
rxn00834: IMP:NAD+ oxidoreductase | H2O + NAD + IMP <-> H+ + NADH + XMP | cytosol | 1.1.1.205 | peg_2237 | -
rxn01961: Xanthosine 5'-phosphate phosphohydrolase | H2O + XMP -> Phosphate + Xanthosine + H+ | cytosol | 3.1.3.5 | peg_2716 and peg_2715 and peg_2714 | -
rxn00838: IMP:L-aspartate ligase (GDP-forming) | L-Aspartate + GTP + IMP -> Phosphate + GDP + 2 H+ + Adenylosuccinate | cytosol | 6.3.4.4 | peg_3526 | -
rxn00800: N6-(1,2-Dicarboxyethyl)AMP AMP-lyase | Adenylosuccinate <-> AMP + Fumarate | cytosol | 4.3.2.2 | peg_1865 | -
rxn03136: 1-(5'-Phosphoribosyl)-5-amino-4-(N-succinocarboxamide)-imidazole | SAICAR <-> AICAR + Fumarate | cytosol | 4.3.2.2 | peg_1865 | -
rxn01358: inosine:orthophosphate ribosyltransferase | Phosphate + Inosine + H+ <-> Ribose 1-phosphate + HYXN | cytosol | 2.4.2.1, 2.4.2.15 | peg_3143 | -
rxn00836: IMP:pyrophosphate phosphoribosyltransferase | PRPP + HYXN -> PPi + IMP | cytosol | 2.4.2.8 | peg_2915 | -
rxn01985: Deoxyinosine:orthophosphate ribosyltransferase | Phosphate + H+ + Deoxyinosine <-> deoxyribose-1-phosphate + HYXN | cytosol | 2.4.2.1, 2.4.2.4 | peg_3143 | -
rxn01446: Deoxyguanosine:orthophosphate ribosyltransferase | Deoxyguanosine + Phosphate + H+ <-> Guanine + deoxyribose-1-phosphate | cytosol | 2.4.2.1, 2.4.2.4 | peg_3143 | -
rxn00915: GMP:pyrophosphate phosphoribosyltransferase | PRPP + Guanine -> GMP + PPi | cytosol | 2.4.2.22, 2.4.2.7, 2.4.2.8 | peg_2828 or peg_2915 | -
rxn00239: ATP:(d)GMP phosphotransferase | GMP + ATP <-> GDP + ADP | cytosol | 2.7.4.8 | peg_3222 or peg_3783 | -
rxn01548: guanosine:orthophosphate ribosyltransferase | Phosphate + H+ + Guanosine <-> Ribose 1-phosphate + Guanine | cytosol | 2.4.2.1, 2.4.2.15 | peg_3143 | -
rxn01445: 2'-Deoxyguanosine 5'-monophosphate phosphohydrolase | dGMP + H2O -> Deoxyguanosine + Phosphate + H+ | cytosol | 3.1.3.5 | peg_2716 and peg_2715 and peg_2714 | -
rxn01352: dGTP triphosphohydrolase | dGTP + H2O <-> Deoxyguanosine + Triphosphate + H+ | cytosol | 3.1.5.1 | peg_2942 | -
rxn02521: 2',3'-Cyclic AMP 3'-nucleotidohydrolase | 2',3'-Cyclic AMP + H2O -> 3'-AMP | cytosol | 3.1.4.16 | peg_3509 | -
rxn00101: Urea amidohydrolase | H2O + 2 H+ + Urea -> 2 NH3 + CO2 | cytosol | 3.5.1.5 | peg_1671 and peg_1673 and peg_1672 | -
rxn00132: Adenosine 5'-monophosphate phosphohydrolase | AMP + H2O -> Adenosine + Phosphate + H+ | cytosol | 3.1.3.5 | peg_2716 and peg_2715 and peg_2714 | -
rxn00379: ATP:sulfate adenylyltransferase | Sulfate + H+ + ATP <-> APS + PPi | cytosol | 2.7.7.4 | peg_2960 and peg_2959 | -
rxn00361: ATP:adenylylsulfate 3'-phosphotransferase | APS + ATP <-> 3-phosphoadenylylsulfate + ADP | cytosol | 2.7.1.25 | peg_2961 | -
rxn03483: 2',3'-Cyclic GMP 3'-nucleotidohydrolase | H2O + 2',3'-Cyclic GMP -> Gp | cytosol | 3.1.4.16 | peg_3509 | -
rxn05232: Ribonucleotide reductase: ATP | trdrd + ATP -> trdox + H2O + dATP | cytosol | 1.17.4.2 | peg_3212 | -
rxn00839: ATP:nucleoside-diphosphate phosphatransferase | dADP + ATP <-> ADP + dATP | cytosol | 2.7.4.6 | peg_2248 | -
rxn05233: Ribonucleotide reductase: GDP | GDP + trdrd -> trdox + H2O + dGDP | cytosol | 1.17.4.1 | peg_1686 or peg_1685 or peg_2487 or peg_2486 or peg_103 or peg_104 | -
rxn01509: ATP:(d)GMP phosphotransferase | dGMP + ATP <-> ADP + dGDP | cytosol | 2.7.4.12, 2.7.4.8 | peg_3222 or peg_3783 | -
rxn01353: ATP:nucleoside-diphosphate phosphatransferase | dGDP + ATP <-> dGTP + ADP | cytosol | 2.7.4.6 | peg_2248 | -
rxn05234: Ribonucleotide reductase: GTP | GTP + trdrd -> dGTP + trdox + H2O | cytosol | 1.17.4.2 | peg_3212 | -
rxn05231: Ribonucleotide reductase: ADP | ADP + trdrd -> trdox + H2O + dADP | cytosol | 1.17.4.1 | peg_1686 or peg_1685 or peg_2487 or peg_2486 or peg_103 or peg_104 | -
rxn01127: ATP:AMP phosphotransferase | dAMP + ATP <-> dADP + ADP | cytosol | 2.7.4.11, 2.7.4.3 | peg_2740 | -
rxn01507: 2'-Deoxyadenosine 5'-monophosphate phosphohydrolase | H2O + dAMP -> Phosphate + H+ + Deoxyadenosine | cytosol | 3.1.3.5 | peg_2716 and peg_2715 and peg_2714 | -
rxn00237: ATP:nucleoside-diphosphate phosphatransferase | GDP + ATP <-> ADP + GTP | cytosol | 2.7.4.6 | peg_2248 | -
rxn03147: 1-(5-Phosphoribosyl)-5-amino-4-carboxyimidazole:L-aspartate ligase | L-Aspartate + 5'-Phosphoribosyl-4-carboxy-5-aminoimidazole + ATP -> Phosphate + 2 H+ + ADP + SAICAR | cytosol | 6.3.2.6 | peg_2191 | -
rxn00062: ATP phosphohydrolase (protein-secreting) | H2O + ATP -> Phosphate + H+ + ADP | cytosol | 3.6.1.15, 3.6.1.3, 3.6.1.5 | none (spontaneous) | -
rxn00095: P1,P4-Bis(5'-nucleosyl)-tetraphosphate nucleotidebisphosphohydrolase | H2O + AppppA -> 2 ADP | cytosol | 3.6.1.41 | peg_3098 | -
rxn00097: ATP:AMP phosphotransferase | AMP + ATP <-> 2 ADP | cytosol | 2.7.4.3 | peg_2740 | -
rxn04457 | 5-Hydroxy-2-oxo-4-ureido-2,5-dihydro-1H-imidazole-5-carboxylate + H+ -> CO2 + (R)-Allantoin | cytosol | - | none (spontaneous) | -
rxn04456 | 5-Hydroxy-2-oxo-4-ureido-2,5-dihydro-1H-imidazole-5-carboxylate + H+ -> (S)(+)-Allantoin_C4H6N4O3 + CO2 | cytosol | 4.1.1.- | none (spontaneous) | -

Genes: peg_2716, peg_2715, peg_2714, peg_2828, peg_2915, peg_2719, peg_2235, peg_2025, peg_3143, peg_3785, peg_2946, peg_2248, peg_2202, peg_2702, peg_2701, peg_616, peg_3509, peg_1671, peg_1673, peg_1672, peg_991, peg_2960, peg_2959, peg_2745, peg_2961, peg_2203, peg_3654, peg_2237, peg_3526, peg_2898, peg_3212, peg_1686, peg_1685, peg_2487, peg_2486, peg_103, peg_104, peg_2279, peg_1865, peg_3222, peg_3783, peg_2740, peg_2942, peg_3425, peg_3655, peg_2191, peg_3098